Lactobacillus helveticus MTCC 5463 (Tjmoutinho/Lactobacillus): Histidine metabolism
Organism: Lactobacillus helveticus MTCC 5463
5 reactions and 6 genes.
The model file names no subsystems; reactions are grouped by the subsystem or pathway that their identifiers have in BiGG, VMH, KEGG or MetaCyc, so a group may be only a fragment of its pathway.

reaction | equation | compartment | EC | gene rule | PMID
rxn02353_c: beta-Alanyl-N(pai)-methyl-L-histidine hydrolase | H2O + Anserine <=> beta-Alanine + 1-Methylhistidine | cytosol | 3.4.13.20, 3.4.13.5 | 947827_._8_._peg_._2139 or 947827_._8_._peg_._2140 | -
rxn00376_c: N-Formyl-L-aspartate amidohydrolase | H2O + N-Formyl-L-aspartate <=> L-Aspartate + Formate | cytosol | 3.5.1.15, 3.5.1.8 | 947827_._8_._peg_._193 | -
rxn01639_c: N-Formimino-L-glutamate formiminohydrolase | L-Glutamate + Formamide => H2O + N-Formimino-L-glutamate | cytosol | 3.5.3.8 | 947827_._8_._peg_._951 | -
rxn00866_c: L-histidine carboxy-lyase (histamine-forming) | H+ + L-Histidine <=> CO2 + Histamine | cytosol | 4.1.1.22, 4.1.1.28 | 947827_._8_._peg_._535 | -
rxn02473_c: D-erythro-1-(Imidazol-4-yl)glycerol 3-phosphate hydro-lyase | D-erythro-imidazol-glycerol-phosphate => H2O + imidazole acetol-phosphate | cytosol | 4.2.1.19 | 947827_._8_._peg_._1356 | -

Genes: 947827_._8_._peg_._2139, 947827_._8_._peg_._2140, 947827_._8_._peg_._193, 947827_._8_._peg_._951, 947827_._8_._peg_._535, 947827_._8_._peg_._1356